One subsystem of SRR9205606.asm1 (Gibbons-Lab/2021_microbiome_course_data), a genome-scale metabolic model of an organism or community that the file does not name: 127 reactions and 120 genes.
The model file names no subsystems; reactions are grouped by the subsystem or pathway that their identifiers have in BiGG, VMH, KEGG or MetaCyc, so a group may be only a fragment of its pathway.

1. S-Propane-1,2-diol facilitated transport
   (S)-Propane-1,2-diol [extracellular space] <-> (S)-Propane-1,2-diol [cytosol]
   Genes: k141_53_40

2. Lacaldehyde reductase (S-propane-1,2-diol forming), EC 1.1.1.77
   H+ + L-Lactaldehyde + NADH <-> (S)-Propane-1,2-diol + NAD+  (cytosol)
   Genes: k141_96_59

3. 1,3-propanediol dehydrogenase
   3-Hydroxypropanal + H+ + NADPH <-> 1,3-Propanediol + NADP+  (cytosol)
   Genes: k141_99_104

4. 2-dehydro-D-gluconate reductase (NADH)
   2-Dehydro-D-gluconate + H+ + NADH -> D-Gluconate + NAD+  (cytosol)
   Genes: k141_114_184

5. 5-keto-D-gluconate 5-reductase
   D-Gluconate + NAD+ <-> 5-Dehydro-D-gluconate + H+ + NADH  (cytosol)
   Genes: k141_61_43

6. 5-dehydro-D-gluconate reductase, EC 1.1.1.69
   5-Dehydro-D-gluconate + H+ + NADPH -> D-Gluconate + NADP+  (cytosol)
   Genes: k141_61_43

7. Gluconokinase, EC 2.7.1.12
   ATP + D-Gluconate -> 6-Phospho-D-gluconate + ADP + H+  (cytosol)
   Genes: k141_93_39

8. L-idonate 5-dehydrogenase, EC 1.1.1.264, 1.1.1.366
   5-Dehydro-D-gluconate + H+ + NADH <-> L-Idonate + NAD+  (cytosol)

9. 2-dehydro-D-gluconate reductase (NADPH), EC 1.1.1.215
   2-Dehydro-D-gluconate + H+ + NADPH -> D-Gluconate + NADP+  (cytosol)
   Genes: k141_114_184

10. N-acetylmuramate 6-phosphate hydrolase, EC 4.2.1.126
   N-acetylmuramate 6-phosphate + H2O -> N-Acetyl-D-glucosamine 6-phosphate + D-Lactate  (cytosol)
   Genes: k141_96_201

11. N-acetylglucosamine-6-phosphate deacetylase, EC 3.5.1.25
   N-Acetyl-D-glucosamine 6-phosphate + H2O -> Acetate + D-Glucosamine 6-phosphate  (cytosol)
   Genes: k141_95_18 or k141_96_249

12. Glucosamine-6-phosphate deaminase, EC 3.5.99.6
   D-Glucosamine 6-phosphate + H2O -> D-Fructose 6-phosphate + Ammonium  (cytosol)
   Genes: k141_87_93

13. D-fructose 6-phosphate phosphatase
   D-Fructose 6-phosphate + H2O -> D-Fructose + Phosphate  (cytosol)
   Genes: k141_105_38 or k141_53_21

14. Hexokinase (D-fructose:ATP), EC 2.7.1.1, 2.7.1.4
   ATP + D-Fructose -> ADP + D-Fructose 6-phosphate + H+  (cytosol)
   Genes: k141_108_5 or k141_13_1 or k141_42_99 or k141_57_37 or k141_94_70

15. Mannose-6-phosphate isomerase, EC 5.3.1.8
   D-Mannose 6-phosphate <-> D-Fructose 6-phosphate  (cytosol)
   Genes: k141_108_124 or k141_135_117 or k141_36_35 or k141_99_153

16. Xylose isomerase, EC 5.3.1.5
   D-Glucose <-> D-Fructose  (cytosol)
   Genes: k141_33_76

17. N-Acetylneuraminate lyase, EC 4.1.3.3
   N-Acetylneuraminate -> N-Acetyl-D-mannosamine + Pyruvate  (cytosol)
   Genes: k141_114_408 or k141_11_54

18. Methylisocitrate lyase, EC 4.1.3.30
   Methylisocitrate <-> Pyruvate + Succinate  (cytosol)

19. 3-oxoacid CoA-transferase (Succinyl-CoA: 3-methylbutanoate)
   3-Methylbutanoic acid + Succinyl-CoA <-> Isovaleryl-CoA + Succinate  (cytosol)
   Genes: k141_61_83

20. Propanoyl-CoA: succinate CoA-transferase, EC 2.8.3.1
   Propanoyl-CoA + Succinate -> Propionate (n-C3:0) + Succinyl-CoA  (cytosol)
   Genes: k141_61_83

21. Acetate-CoA ligase (ADP-forming), EC 6.2.1.13
   ATP + CoA + Propionate (n-C3:0) -> ADP + Phosphate + Propanoyl-CoA  (cytosol)
   Genes: k141_96_78

22. 2-methylcitrate synthase, EC 2.3.3.5
   H2O + Oxaloacetate + Propanoyl-CoA -> 2-Methylcitrate + CoA + H+  (cytosol)
   Genes: k141_4_112

23. 2-methylcitrate dehydratase, EC 4.2.1.79
   2-Methylcitrate -> Cis-2-Methylaconitate + H2O  (cytosol)

24. 2-methylisocitrate dehydratase, EC 4.2.1.99
   Cis-2-Methylaconitate + H2O <-> Methylisocitrate  (cytosol)
   Genes: k141_4_110

25. Phosphate acetyltransferase, EC 2.3.1.222, 2.3.1.8
   Phosphate + Propanoyl-CoA -> CoA + Propanoyl phosphate  (cytosol)
   Genes: k141_4_194 or k141_96_157

26. Propionate kinase, EC 2.7.2.15
   ADP + Propanoyl phosphate <-> ATP + Propionate (n-C3:0)  (cytosol)
   Genes: k141_96_156

27. Methylmalonyl-CoA mutase
   Succinyl-CoA -> (S)-Methylmalonyl-CoA  (cytosol)
   Genes: k141_4_83

28. Methylmalonyl-CoA decarboxylase, EC 4.1.1.41, 4.1.1.9
   H+ + (S)-Methylmalonyl-CoA -> CO2 + Propanoyl-CoA  (cytosol)
   Genes: k141_108_64

29. Methylmalonyl-CoA epimerase, EC 5.1.99.1
   (R)-Methylmalonyl-CoA <-> (S)-Methylmalonyl-CoA  (cytosol)
   Genes: k141_108_65

30. Methylmalonyl-CoA mutase, EC 5.4.99.2
   Succinyl-CoA -> (R)-Methylmalonyl-CoA  (cytosol)
   Genes: k141_4_83 or (k141_4_82 and k141_4_83)

31. Alcohol dehydrogenase (glycerol), EC 1.1.1.21, 1.1.1.72
   D-Glyceraldehyde + H+ + NADH <-> Glycerol + NAD+  (cytosol)
   Genes: k141_108_228 or k141_93_142 or k141_96_232 or k141_96_59

32. Glycerol kinase, EC 2.7.1.30
   ATP + Glycerol -> ADP + Glycerol 3-phosphate + H+  (cytosol)
   Genes: k141_93_39 or k141_99_28

33. Glycerol-3-phosphate dehydrogenase (NADP), EC 1.1.1.94
   Glycerol 3-phosphate + NADP+ <-> Dihydroxyacetone phosphate + H+ + NADPH  (cytosol)
   Genes: k141_57_54

34. Alkaline phosphatase, EC 3.1.3.1, 3.1.3.2
   Dihydroxyacetone phosphate + H2O -> Dihydroxyacetone + Phosphate  (cytosol)
   Genes: k141_104_27 or k141_96_135

35. Dihydroxyacetone phosphotransferase, EC 2.7.1.121
   Dihydroxyacetone + Phosphoenolpyruvate -> Dihydroxyacetone phosphate + Pyruvate  (cytosol)
   Genes: k141_99_247

36. L-fuculose 1-phosphate aldolase, EC 4.1.2.17
   L-Fuculose 1-phosphate <-> Dihydroxyacetone phosphate + L-Lactaldehyde  (cytosol)
   Genes: k141_135_102

37. Rhamnulose-1-phosphate aldolase, EC 4.1.2.19
   L-Rhamnulose 1-phosphate <-> Dihydroxyacetone phosphate + L-Lactaldehyde  (cytosol)
   Genes: k141_96_60 or k141_96_63

38. Tagatose-bisphosphate aldolase, EC 4.1.2.40
   D-Tagatose 1,6-biphosphate <-> Dihydroxyacetone phosphate + Glyceraldehyde 3-phosphate  (cytosol)
   Genes: k141_108_60

39. Glycerol-3-phosphatase, EC 3.1.3.2, 3.1.3.21
   Glycerol 3-phosphate + H2O -> Glycerol + Phosphate  (cytosol)
   Genes: k141_53_21

40. Alcohol dehydrogenase (butanol), EC 1.1.1.-
   Butanol + NAD+ <-> Butanal + H+ + NADH  (cytosol)
   Genes: k141_96_59

41. Aldehyde dehydrogenase (butanal, NAD)
   Butanal + H2O + NAD+ -> Butyrate (n-C4:0) + 2 H+ + NADH  (cytosol)

42. Acetyl-CoA:butyrate-CoA transferase, EC 2.8.3.8
   Acetyl-CoA + Butyrate (n-C4:0) -> Acetate + Butanoyl-CoA  (cytosol)

43. Aldehyde dehydrogenase (propanal, NADP)
   H2O + NADP+ + Propanal -> 2 H+ + NADPH + Propionate (n-C3:0)  (cytosol)
   Genes: k141_99_104

44. Altronate hydrolase, EC 4.2.1.7
   D-Altronate -> 2-Dehydro-3-deoxy-D-gluconate + H2O  (cytosol)
   Genes: k141_99_53

45. 2-dehydro-3-deoxygluconokinase, EC 2.7.1.178, 2.7.1.45
   2-Dehydro-3-deoxy-D-gluconate + ATP -> 2-Dehydro-3-deoxy-D-gluconate 6-phosphate + ADP + H+  (cytosol)
   Genes: k141_99_55

46. L-fucose isomerase, EC 5.3.1.3
   D Arabinose <-> D-Ribulose  (cytosol)
   Genes: k141_99_30

47. L-arabinose isomerase, EC 5.3.1.4, 5.3.1.5
   L-Arabinose <-> L-Ribulose  (cytosol)
   Genes: k141_135_101

48. L-ribulokinase (L-ribulose), EC 2.7.1.16
   ATP + L-Ribulose -> ADP + H+ + L-Ribulose 5-phosphate  (cytosol)
   Genes: k141_135_100 or k141_33_77

49. L-ribulose-phosphate 4-epimerase, EC 5.1.3.4
   L-Ribulose 5-phosphate <-> D-Xylulose 5-phosphate  (cytosol)
   Genes: k141_135_102 or k141_39_79

50. 3,5-cyclic-nucleotide phosphodiesterase
   Cyclic diguanosine monophosphate + H2O -> 5-Phosphoguanylyl(3->5)guanosine + H+  (cytosol)
   Genes: k141_108_122 or k141_114_331 or k141_137_148 or k141_79_156 or k141_9_6

51. 2,5-diketo-D-gluconate reductase
   2,5-diketo-D-gluconate + H+ + NADPH -> 2-Dehydro-L-gulonate + NADP+  (cytosol)
   Genes: k141_137_85 or k141_27_128

52. 2-Dehydro-L-gulonate reductase to gluconate (NADH)
   2-Dehydro-L-gulonate + H+ + NADH -> D-Gluconate + NAD+  (cytosol)
   Genes: k141_114_184

53. 2-Dehydro-L-gulonate reductase to gluconate (NADPH)
   2-Dehydro-L-gulonate + H+ + NADPH -> D-Gluconate + NADP+  (cytosol)
   Genes: k141_114_184

54. 2-dehydro-L-gulonate reductase (NADH)
   2-Dehydro-L-gulonate + H+ + NADH -> L-Idonate + NAD+  (cytosol)
   Genes: k141_114_184

55. 2-dehydro-L-gulonate reductase (NADPH)
   2-Dehydro-L-gulonate + H+ + NADPH -> L-Idonate + NADP+  (cytosol)
   Genes: k141_114_184

56. 2,5-diketo-D-gluconate reductase (NADH)
   2,5-diketo-D-gluconate + H+ + NADH -> 5-Dehydro-D-gluconate + NAD+  (cytosol)
   Genes: k141_114_184

57. 2,5-diketo-D-gluconate reductase (NADPH), EC 1.1.1.215
   2,5-diketo-D-gluconate + H+ + NADPH -> 5-Dehydro-D-gluconate + NADP+  (cytosol)
   Genes: k141_114_184

58. Deoxyribokinase, EC 2.7.1.15
   ATP + Deoxyribose -> 2-Deoxy-D-ribose 5-phosphate + ADP + H+  (cytosol)
   Genes: k141_94_70

59. Deoxyribose-phosphate aldolase, EC 4.1.2.4
   2-Deoxy-D-ribose 5-phosphate -> Acetaldehyde + Glyceraldehyde 3-phosphate  (cytosol)
   Genes: k141_61_6 or k141_93_41

60. Aldehyde dehydrogenase (acetaldehyde, NADP), EC 1.2.1.-, 1.2.1.4, 1.2.1.5
   Acetaldehyde + H2O + NADP+ -> Acetate + 2 H+ + NADPH  (cytosol)
   Genes: k141_135_157 or k141_137_56 or k141_99_104

61. D(-)-tartrate dehydratase, EC 4.2.1.81
   D-tartrate -> H2O + Oxaloacetate  (cytosol)
   Genes: k141_57_188

62. D-fructose 1-phosphate phosphatase
   D-Fructose 1-phosphate + H2O -> D-Fructose + Phosphate  (cytosol)
   Genes: k141_105_38 or k141_53_21

63. L-fucose isomerase, EC 5.3.1.3
   L-Fucose <-> L-fuculose  (cytosol)
   Genes: k141_99_30

64. L-fuculokinase, EC 2.7.1.51
   ATP + L-fuculose -> ADP + L-Fuculose 1-phosphate + H+  (cytosol)

65. Beta-fructofuranosidase, EC 3.2.1.26
   H2O + Sucrose 6-phosphate -> D-Fructose + D-Glucose 6-phosphate  (cytosol)
   Genes: k141_108_3

66. Phosphoglucomutase, EC 5.4.2.2, 5.4.2.5, 5.4.2.8
   D-Glucose 1-phosphate <-> D-Glucose 6-phosphate  (cytosol)
   Genes: k141_105_112 or k141_108_195 or k141_39_83 or k141_57_59 or k141_87_26

67. Galactarate dehydratase, EC 4.2.1.42
   D-Galactarate -> 5-Dehydro-4-deoxy-D-glucarate + H2O  (cytosol)
   Genes: k141_53_25 or k141_99_53

68. 5-dehydro-4-deoxyglucarate aldolase, EC 4.1.2.20
   5-Dehydro-4-deoxy-D-glucarate -> 2-Hydroxy-3-oxopropanoate + Pyruvate  (cytosol)

69. Hydroxypyruvate isomerase, EC 5.3.1.22
   Hydroxypyruvate <-> 2-Hydroxy-3-oxopropanoate  (cytosol)

70. Aldose-1-epimerase, EC 5.1.3.3
   Beta D-Galactose -> D-Galactose  (periplasm)
   Genes: k141_84_30

71. A-galactosidase (melibiose), EC 3.2.1.22
   H2O + Melibiose -> D-Galactose + D-Glucose  (cytosol)
   Genes: k141_19_141 or k141_61_153 or k141_61_218

72. Galactokinase, EC 2.7.1.6
   ATP + D-Galactose <-> ADP + Alpha-D-Galactose 1-phosphate + H+  (cytosol)
   Genes: k141_135_114

73. Galactitol-1-phosphate dehydrogenase, EC 1.1.1.251
   Galactitol 1-phosphate + NAD+ <-> H+ + NADH + D-Tagatose 6-phosphate  (cytosol)
   Genes: k141_96_232

74. Phosphofructokinase, EC 2.7.1.11, 2.7.1.144, 2.7.1.56
   ATP + D-Tagatose 6-phosphate -> ADP + H+ + D-Tagatose 1,6-biphosphate  (cytosol)
   Genes: k141_105_45 or k141_4_119 or k141_57_211

75. Glycolate oxidase
   Glycolate + Ubiquinone-8 -> Glyoxylate + Ubiquinol-8  (cytosol)

76. Glucuronate isomerase (D-galacturonate), EC 5.3.1.12
   D-Galacturonate <-> D-Tagaturonate  (cytosol)
   Genes: k141_33_56

77. Tagaturonate reductase, EC 1.1.1.58
   D-Altronate + NAD+ <-> H+ + NADH + D-Tagaturonate  (cytosol)
   Genes: k141_33_54

78. Hydroxypyruvate reductase (NADH), EC 1.1.1.26, 1.1.1.29, 1.1.1.81
   H+ + Hydroxypyruvate + NADH -> (R)-Glycerate + NAD+  (cytosol)
   Genes: k141_105_50 or k141_108_170 or k141_114_184 or k141_39_13

79. Hydroxypyruvate reductase (NADPH), EC 1.1.1.79, 1.1.1.81
   H+ + Hydroxypyruvate + NADPH -> (R)-Glycerate + NADP+  (cytosol)
   Genes: k141_105_50 or k141_114_184

80. B-galactosidase, EC 3.2.1.108, 3.2.1.23
   H2O + Lactose -> D-Galactose + D-Glucose  (cytosol)
   Genes: k141_13_4 or k141_27_104 or k141_30_5 or k141_61_235 or k141_87_78

81. B-galactosidase, EC 3.2.1.108, 3.2.1.23
   H2O + Lactose -> D-Galactose + D-Glucose  (periplasm)
   Genes: k141_61_235 or k141_61_252 or k141_96_263

82. Lyxose isomerase, EC 5.3.1.-
   L-Lyxose -> L-Xylulose  (cytosol)
   Genes: k141_96_62

83. L-xylulokinase, EC 2.7.1.53
   ATP + L-Xylulose -> ADP + H+ + L-Xylulose 5-phosphate  (cytosol)

84. L-xylulose 5-phosphate 3-epimerase, EC 5.-.-.-, 5.1.3.22
   L-Xylulose 5-phosphate -> L-Ribulose 5-phosphate  (cytosol)

85. Malate decarboxylating oxidoreductase (decarboxylating), EC 1.1.1.83
   D-Malate + NAD+ -> CO2 + NADH + Pyruvate  (cytosol)
   Genes: k141_100_6

86. Mannonate oxidoreductase, EC 1.1.1.57
   D-Mannonate + NAD+ <-> D-Fructuronate + H+ + NADH  (cytosol)
   Genes: k141_57_147 or k141_93_66

87. Glucuronate isomerase (D-glucuronate), EC 5.3.1.12
   D-Glucuronate <-> D-Fructuronate  (cytosol)
   Genes: k141_33_56

88. 1-O-Methyl-Beta-D-glucuronidase
   H2O + 1-O-methyl-Beta-D-glucuronate -> D-Glucuronate + Methanol  (cytosol)
   Genes: k141_19_131

89. Alcohol dehydrogenase (methanol), EC 1.1.1.244
   Methanol + NAD+ <-> Formaldehyde + H+ + NADH  (cytosol)
   Genes: k141_4_190 or k141_96_59

90. D-mannonate hydrolyase, EC 4.2.1.8
   D-Mannonate -> 2-Dehydro-3-deoxy-D-gluconate + H2O  (cytosol)
   Genes: k141_137_57 or k141_27_132

91. 2-Oxobutanoate formate lyase, EC 2.3.1.54
   2-Oxobutanoate + CoA -> Formate + Propanoyl-CoA  (cytosol)
   Genes: k141_114_334 or k141_53_66 or (k141_53_65 and k141_53_66)

92. Phosphomannomutase, EC 5.4.2.8
   D-Mannose 1-phosphate <-> D-Mannose 6-phosphate  (cytosol)
   Genes: k141_108_195 or k141_39_83 or k141_99_136

93. Mannose 6-phosphate phosphatase
   H2O + D-Mannose 6-phosphate -> D-Mannose + Phosphate  (cytosol)
   Genes: k141_105_38 or k141_53_21

94. Hexokinase (D-mannose:ATP), EC 2.7.1.1, 2.7.1.7
   ATP + D-Mannose -> ADP + H+ + D-Mannose 6-phosphate  (cytosol)
   Genes: k141_13_1 or k141_42_99

95. Propane-1,2-diol:NADP+ 1-oxidoreductase, EC 1.1.1
   H+ + D-Lactaldehyde + NADPH -> (R)-Propane-1,2-diol + NADP+  (cytosol)
   Genes: k141_27_128

96. Phosphopentomutase, EC 5.4.2.2, 5.4.2.7
   Alpha-D-Ribose 1-phosphate <-> Alpha-D-Ribose 5-phosphate  (cytosol)
   Genes: k141_108_195 or k141_39_83

97. Ribose 5-phosphate phosphatase
   H2O + Alpha-D-Ribose 5-phosphate -> Phosphate + D-Ribose  (cytosol)
   Genes: k141_105_38 or k141_53_21

98. Ribokinase, EC 2.7.1.15
   ATP + D-Ribose -> ADP + H+ + Alpha-D-Ribose 5-phosphate  (cytosol)
   Genes: k141_94_70

99. L-rhamnose isomerase, EC 5.3.1.14
   L-Rhamnose <-> L-Rhamnulose  (cytosol)
   Genes: k141_96_62

100. Rhamnulokinase, EC 2.7.1.5
   ATP + L-Rhamnulose -> ADP + H+ + L-Rhamnulose 1-phosphate  (cytosol)
   Genes: k141_96_63

101. Sucrose hydrolyzing enzyme, EC 2.4.1.10, 2.4.1.4, 2.4.1.9, 3.2.1.10, 3.2.1.20, 3.2.1.26, 3.2.1.48
   H2O + Sucrose -> D-Fructose + D-Glucose  (cytosol)
   Genes: k141_108_3 or k141_96_143

102. Trehalose-6-phosphate hydrolase, EC 3.2.1.122, 3.2.1.93
   H2O + Alpha,alpha'-Trehalose 6-phosphate -> D-Glucose 6-phosphate + D-Glucose  (cytosol)
   Genes: k141_108_100 or k141_96_137 or k141_96_143

103. UDP-N-acetyl-D-glucosamine pyrophosphohydrolase (periplasm), EC 3.6.1.45
   H2O + UDP-N-acetyl-D-glucosamine -> N-Acetyl-D-glucosamine 1-phosphate + 2 H+ + UMP  (periplasm)
   Genes: k141_79_150

104. N-acetyl-D-glucosamine 1-phosphatase (periplasm), EC 3.1.3.10
   N-Acetyl-D-glucosamine 1-phosphate + H2O -> N-Acetyl-D-glucosamine + Phosphate  (periplasm)

105. UDPglucose 4-epimerase, EC 5.1.3.2
   UDPglucose <-> UDPgalactose  (cytosol)
   Genes: k141_114_330 or k141_115_4 or k141_36_48 or k141_61_266 or k141_99_205 or k141_99_222

106. Acyl-CoA dehydrogenase (pentanoyl-CoA)
   FAD + Pentanoyl-CoA <-> FADH2 + Pent-2-enoyl-CoA  (cytosol)
   Genes: k141_10_34

107. Xylose isomerase, EC 5.3.1.5
   D-Xylose <-> D-Xylulose  (cytosol)
   Genes: k141_33_76

108. Xylulokinase, EC 2.7.1.17
   ATP + D-Xylulose -> ADP + H+ + D-Xylulose 5-phosphate  (cytosol)
   Genes: k141_135_100 or k141_33_77 or k141_93_39

109. Amylomaltase (maltotriose), EC 2.4.1.25
   Maltose + Maltotriose -> D-Glucose + Maltotetraose  (cytosol)
   Genes: k141_57_84

110. Amylomaltase (maltotetraose), EC 2.4.1.25
   Maltose + Maltotetraose -> D-Glucose + Maltopentaose  (cytosol)
   Genes: k141_57_84

111. Amylomaltase (maltopentaose), EC 2.4.1.25
   Maltose + Maltopentaose -> D-Glucose + Maltohexaose  (cytosol)
   Genes: k141_57_84

112. Amylomaltase (maltohexaose), EC 2.4.1.25
   Maltose + Maltohexaose -> D-Glucose + Maltoheptaose  (cytosol)
   Genes: k141_57_84

113. Maltodextrin glucosidase (maltoheptaose), EC 3.2.1.20
   H2O + Maltoheptaose -> D-Glucose + Maltohexaose  (cytosol)
   Genes: k141_61_218

114. Maltodextrin glucosidase (maltohexaose), EC 3.2.1.20
   H2O + Maltohexaose -> D-Glucose + Maltopentaose  (cytosol)
   Genes: k141_61_218

115. Maltodextrin glucosidase (maltopentaose), EC 3.2.1.20, 3.2.1.74
   H2O + Maltopentaose -> D-Glucose + Maltotetraose  (cytosol)
   Genes: k141_61_218

116. Maltodextrin glucosidase (maltotetraose)
   H2O + Maltotetraose -> D-Glucose + Maltotriose  (cytosol)
   Genes: k141_61_218 or k141_96_137

117. Maltodextrin glucosidase (maltotriose), EC 3.2.1.20
   H2O + Maltotriose -> D-Glucose + Maltose  (cytosol)
   Genes: k141_61_218 or k141_87_147 or k141_96_137

118. Maltose trehalose isomerase, EC 5.4.99.16
   Trehalose <-> Maltose  (cytosol)
   Genes: k141_96_137

119. Maltodextrin phosphorylase (maltopentaose), EC 2.4.1.1
   Maltopentaose + Phosphate <-> D-Glucose 1-phosphate + Maltotetraose  (cytosol)
   Genes: k141_99_9

120. Maltodextrin phosphorylase (maltohexaose), EC 2.4.1.1
   Maltohexaose + Phosphate <-> D-Glucose 1-phosphate + Maltopentaose  (cytosol)
   Genes: k141_99_9

121. Maltodextrin phosphorylase (maltoheptaose), EC 2.4.1.1
   Maltoheptaose + Phosphate <-> D-Glucose 1-phosphate + Maltohexaose  (cytosol)
   Genes: k141_99_9

122. Maltooligosyltrehalose synthase (maltohexaose)
   Maltohexaose -> Maltotetraosyltrehalose  (cytosol)

123. Maltooligosyltrehalose trehalohydrolase (maltotetraosyltrehalose)
   H2O + Maltotetraosyltrehalose -> Maltotetraose + Trehalose  (cytosol)
   Genes: k141_96_143

124. Maltooligosyltrehalose synthase (maltopentaose)
   Maltopentaose -> Maltotriosyltrehalose  (cytosol)

125. Maltooligosyltrehalose trehalohydrolase (maltotriosyltrehalose)
   H2O + Maltotriosyltrehalose -> Maltotriose + Trehalose  (cytosol)
   Genes: k141_96_143

126. Phenylacetate-CoA ligase, EC 6.2.1.30
   ATP + CoA + Phenylacetic acid -> AMP + Phenylacetyl-CoA + Diphosphate  (cytosol)
   Genes: k141_99_166

127. Phenylacetyl-CoA thioesterase
   H2O + Phenylacetyl-CoA -> CoA + H+ + Phenylacetic acid  (cytosol)

Genes: k141_53_40, k141_99_104, k141_114_184, k141_61_43, k141_96_78, k141_96_201, k141_114_408, k141_11_54, k141_95_18, k141_96_249, k141_4_190, k141_96_59, k141_108_228, k141_93_142, k141_96_232, k141_135_157, k141_137_56, k141_104_27, k141_96_135, k141_99_53, k141_57_84, k141_99_30, k141_135_101, k141_108_122, k141_114_331, k141_137_148, k141_79_156, k141_9_6, k141_99_55, k141_99_247, k141_137_85, k141_27_128, k141_94_70, k141_61_6, k141_93_41, k141_57_188, k141_105_38, k141_53_21, k141_135_102, k141_108_3, k141_57_54, k141_87_93, k141_53_25, k141_135_114, k141_84_30, k141_19_141, k141_61_153, k141_61_218, k141_93_39, k141_99_28, k141_33_56, k141_13_1, k141_42_99, k141_108_5, k141_57_37, k141_105_50, k141_108_170, k141_39_13, k141_13_4, k141_27_104, k141_30_5, k141_61_235, k141_87_78, k141_61_252, k141_96_263, k141_96_62, k141_100_6, k141_108_124, k141_135_117, k141_36_35, k141_99_153, k141_57_147, k141_93_66, k141_4_112, k141_19_131, k141_4_110, k141_87_147, k141_96_137, k141_99_9, k141_108_64, k141_108_65, k141_4_83, k141_4_82, k141_137_57, k141_27_132, k141_96_143, k141_114_334, k141_53_66, k141_53_65, k141_61_83, k141_99_166, k141_105_45, k141_4_119, k141_57_211, k141_105_112, k141_108_195, k141_39_83, k141_57_59, k141_87_26, k141_99_136, k141_96_156, k141_4_194, k141_96_157, k141_135_100, k141_33_77, k141_39_79, k141_96_63, k141_96_60, k141_33_54, k141_108_60, k141_108_100, k141_79_150, k141_114_330, k141_115_4, k141_36_48, k141_61_266, k141_99_205, k141_99_222, k141_10_34, k141_33_76

Subsystem: Alternate Carbon Metabolism